ecoli_k12_genome (kshitijtandon/fisabio-gapseq-workshop): formaldehyde assimilation II (assimilatory RuMP Cycle)
Organism: an organism or community that the file does not name
33 reactions and 10 genes.

1. D-Fructose 1-phosphate D-glyceraldehyde-3-phosphate-lyase, EC 4.1.2.13, 4.1.2.7
   D-fructose-1-phosphate <=> Glycerone-phosphate + D-Glyceraldehyde  (cytosol)
   Genes: NP_416600.4

2. D-fructose-1,6-bisphosphate D-glyceraldehyde-3-phosphate-lyase (glycerone-phosphate-forming), EC 4.1.2.13, 4.1.2.7
   D-fructose-1,6-bisphosphate <=> Glycerone-phosphate + Glyceraldehyde3-phosphate  (cytosol)
   Genes: NP_416600.4

3. Sedoheptulose 1,7-bisphosphate D-glyceraldehyde-3-phosphate-lyase, EC 4.1.2.13, 4.1.2.7
   Sedoheptulose 1,7-bisphosphate <=> Glycerone-phosphate + D-Erythrose4-phosphate  (cytosol)
   Genes: NP_416600.4

4. beta-D-fructose-1,6-bisphosphate D-glyceraldehyde-3-phosphate-lyase (glycerone-phosphate-forming), EC 4.1.2.13, 4.1.2.7
   1,6-di-O-phosphonato-beta-D-fructofuranose <=> Glycerone-phosphate + Glyceraldehyde3-phosphate  (cytosol)
   Genes: NP_416600.4

5. D-Fructose 6-phosphate:D-glyceraldehyde-3-phosphate glycolaldehyde transferase, EC 2.2.1.1
   D-fructose-6-phosphate + Glyceraldehyde3-phosphate <=> D-Xylulose5-phosphate + D-Erythrose4-phosphate  (cytosol)
   Genes: NP_416960.1 or YP_026188.1

6. D-Ribulose-5-phosphate 3-epimerase, EC 5.1.3.1
   D-Ribulose5-phosphate <=> D-Xylulose5-phosphate  (cytosol)
   Genes: NP_417845.1

7. Sedoheptulose-7-phosphate:D-glyceraldehyde-3-phosphate glycolaldehyde transferase, EC 2.2.1.1
   Glyceraldehyde3-phosphate + Sedoheptulose7-phosphate <=> ribose-5-phosphate + D-Xylulose5-phosphate  (cytosol)
   Genes: NP_416960.1 or YP_026188.1

8. D-ribose-5-phosphate aldose-ketose-isomerase, EC 5.3.1.6
   ribose-5-phosphate <=> D-Ribulose5-phosphate  (cytosol)
   Genes: NP_417389.1

9. D-ribose-5-phosphate aldose-ketose-isomerase, EC 5.3.1.6
   alpha-D-Ribose 5-phosphate <=> D-Ribulose5-phosphate  (cytosol)
   Genes: NP_417389.1

10. sedoheptulose-7-phosphate:D-glyceraldehyde-3-phosphate glycolaldehydetransferase, EC 2.2.1.1
   ribose-5-phosphate + Aminofructose 6-phosphate <=> Sedoheptulose7-phosphate + Iminoerythrose 4-phosphate  (cytosol)
   Genes: NP_416960.1 or YP_026188.1

11. sedoheptulose-7-phosphate:D-glyceraldehyde-3-phosphate glyceronetransferase, EC 2.2.1.2
   Glyceraldehyde3-phosphate + Sedoheptulose7-phosphate <=> D-fructose-6-phosphate + D-Erythrose4-phosphate  (cytosol)
   Genes: NP_414549.1 or NP_416959.1

12. ATP:D-fructose-6-phosphate 1-phosphotransferase, EC 2.7.1.11
   ATP + D-fructose-6-phosphate => H+ + ADP + D-fructose-1,6-bisphosphate  (cytosol)
   Genes: NP_418351.1

13. CTP:D-fructose-6-phosphate 1-phosphotransferase, EC 2.7.1.11
   CTP + D-fructose-6-phosphate => H+ + CDP + D-fructose-1,6-bisphosphate  (cytosol)
   Genes: NP_418351.1

14. UTP:D-fructose-6-phosphate 1-phosphotransferase, EC 2.7.1.11
   UTP + D-fructose-6-phosphate => H+ + UDP + D-fructose-1,6-bisphosphate  (cytosol)
   Genes: NP_418351.1

15. ITP:D-fructose-6-phosphate 1-phosphotransferase, EC 2.7.1.11
   ITP + D-fructose-6-phosphate => H+ + IDP + D-fructose-1,6-bisphosphate  (cytosol)
   Genes: NP_418351.1

16. beta-D-Fructose 6-phosphate:D-glyceraldehyde-3-phosphate glycolaldehyde transferase, EC 2.2.1.1
   Glyceraldehyde3-phosphate + 6-O-phosphonato-beta-D-fructofuranose <=> D-Xylulose5-phosphate + D-Erythrose4-phosphate  (cytosol)
   Genes: NP_416960.1 or YP_026188.1

17. D-xylulose-5-phosphate:thiamin diphosphate glycolaldehydetransferase, EC 2.2.1.1
   TPP + D-Xylulose5-phosphate <=> Glyceraldehyde3-phosphate + 2-(1,2-Dihydroxyethyl)-TPP  (cytosol)
   Genes: NP_416960.1 or YP_026188.1

18. Sedoheptulose-7-phosphate:D-glyceraldehyde-3-phosphate glycolaldehyde transferase, EC 2.2.1.1
   Glyceraldehyde3-phosphate + Sedoheptulose7-phosphate <=> D-Xylulose5-phosphate + alpha-D-Ribose 5-phosphate  (cytosol)
   Genes: NP_416960.1 or YP_026188.1

19. sedoheptulose-7-phosphate:D-glyceraldehyde-3-phosphate glycolaldehydetransferase, EC 2.2.1.1
   Aminofructose 6-phosphate + alpha-D-Ribose 5-phosphate <=> Sedoheptulose7-phosphate + Iminoerythrose 4-phosphate  (cytosol)
   Genes: NP_416960.1 or YP_026188.1

20. ATP:Sedoheptulose 7-phosphate 1-phosphotransferase, EC 2.7.1.11
   ATP + Sedoheptulose7-phosphate => H+ + ADP + Sedoheptulose 1,7-bisphosphate  (cytosol)
   Genes: NP_418351.1

21. CTP:Sedoheptulose 7-phosphate 1-phosphotransferase, EC 2.7.1.11
   CTP + Sedoheptulose7-phosphate => H+ + CDP + Sedoheptulose 1,7-bisphosphate  (cytosol)
   Genes: NP_418351.1

22. UTP:Sedoheptulose 7-phosphate 1-phosphotransferase, EC 2.7.1.11
   UTP + Sedoheptulose7-phosphate => H+ + UDP + Sedoheptulose 1,7-bisphosphate  (cytosol)
   Genes: NP_418351.1

23. ITP:Sedoheptulose 7-phosphate 1-phosphotransferase, EC 2.7.1.11
   ITP + Sedoheptulose7-phosphate => H+ + IDP + Sedoheptulose 1,7-bisphosphate  (cytosol)
   Genes: NP_418351.1

24. D-Sedoheptulose-7-phosphate:thiamin diphosphate glycolaldehydetransferase, EC 2.2.1.1
   TPP + Sedoheptulose7-phosphate <=> ribose-5-phosphate + 2-(1,2-Dihydroxyethyl)-TPP  (cytosol)
   Genes: NP_416960.1 or YP_026188.1

25. D-Sedoheptulose-7-phosphate:thiamin diphosphate glycolaldehydetransferase, EC 2.2.1.1
   TPP + Sedoheptulose7-phosphate <=> 2-(1,2-Dihydroxyethyl)-TPP + alpha-D-Ribose 5-phosphate  (cytosol)
   Genes: NP_416960.1 or YP_026188.1

26. ATP:D-tagatose-6-phosphate 1-phosphotransferase, EC 2.7.1.11
   ATP + D-Tagatose 6-phosphate => H+ + ADP + D-Tagatose 1,6-biphosphate  (cytosol)
   Genes: NP_416237.3 or NP_416673.1 or NP_418351.1

27. CTP:D-Tagatose 6-phosphate 1-phosphotransferase, EC 2.7.1.11
   CTP + D-Tagatose 6-phosphate => H+ + CDP + D-Tagatose 1,6-biphosphate  (cytosol)
   Genes: NP_418351.1

28. UTP:D-Tagatose 6-phosphate 1-phosphotransferase, EC 2.7.1.11
   UTP + D-Tagatose 6-phosphate => H+ + UDP + D-Tagatose 1,6-biphosphate  (cytosol)
   Genes: NP_418351.1

29. ITP:D-Tagatose 6-phosphate 1-phosphotransferase, EC 2.7.1.11
   ITP + D-Tagatose 6-phosphate => H+ + IDP + D-Tagatose 1,6-biphosphate  (cytosol)
   Genes: NP_418351.1

30. CTP:D-fructose-6-phosphate 1-phosphotransferase, EC 2.7.1.11
   CTP + 6-O-phosphonato-beta-D-fructofuranose => H+ + CDP + 1,6-di-O-phosphonato-beta-D-fructofuranose  (cytosol)
   Genes: NP_418351.1

31. UTP:D-fructose-6-phosphate 1-phosphotransferase, EC 2.7.1.11
   UTP + 6-O-phosphonato-beta-D-fructofuranose => H+ + UDP + 1,6-di-O-phosphonato-beta-D-fructofuranose  (cytosol)
   Genes: NP_418351.1

32. ITP:D-fructose-6-phosphate 1-phosphotransferase, EC 2.7.1.11
   ITP + 6-O-phosphonato-beta-D-fructofuranose => H+ + IDP + 1,6-di-O-phosphonato-beta-D-fructofuranose  (cytosol)
   Genes: NP_418351.1

33. ATP:D-fructose-6-phosphate 1-phosphotransferase, EC 2.7.1.11
   ATP + 6-O-phosphonato-beta-D-fructofuranose => H+ + ADP + 1,6-di-O-phosphonato-beta-D-fructofuranose  (cytosol)
   Genes: NP_418351.1